M14_S347.asm1 (Gibbons-Lab/2023_cdiff_venturelli): Pentose phosphate pathway
Organism: an organism or community that the file does not name
14 reactions and 22 genes.
The model file names no subsystems; reactions are grouped by the subsystem or pathway that their identifiers have in BiGG, VMH, KEGG or MetaCyc, so a group may be only a fragment of its pathway.

- D-Glucose 6-phosphate + Nicotinamide adenine dinucleotide phosphate <-> 6-phospho-D-glucono-1,5-lactone + H+ + Nicotinamide adenine dinucleotide phosphate - reduced in the cytosol. Glucose 6-phosphate dehydrogenase (EC 1.1.1.363, 1.1.1.49), no gene assigned. Rhea 15841, 15842; KEGG R00835; MetaNetX MNXR99907.
- 6-phospho-D-glucono-1,5-lactone + H2O -> 6-Phospho-D-gluconate + H+ in the cytosol. 6-phosphogluconolactonase (EC 3.1.1.31), encoded by M14_S347_k141_294_41. Rhea 12556, 12557; KEGG R02035; MetaNetX MNXR102539.
- 6-Phospho-D-gluconate -> 2-Dehydro-3-deoxy-D-gluconate 6-phosphate + H2O in the cytosol. 6-phosphogluconate dehydratase (EC 4.2.1.12), encoded by M14_S347_k141_162_28. Rhea 17277, 17278; KEGG R02036; MetaNetX MNXR97898.
- 2-Dehydro-3-deoxy-D-gluconate 6-phosphate -> Glyceraldehyde 3-phosphate + Pyruvate in the cytosol. 2-dehydro-3-deoxy-phosphogluconate aldolase (EC 4.1.2.14, 4.1.2.55), encoded by M14_S347_k141_244_11. Rhea 17089, 17090; KEGG R05605; MetaNetX MNXR97897.
- Glyceraldehyde 3-phosphate + Sedoheptulose 7-phosphate <-> D-Erythrose 4-phosphate + D-Fructose 6-phosphate in the cytosol. Transaldolase (EC 2.2.1.2), encoded by M14_S347_k141_19_18 or M14_S347_k141_309_224 or M14_S347_k141_71_174. Rhea 17053, 17054; KEGG R01827; MetaNetX MNXR104715.
- Sedoheptulose 1,7-bisphosphate <-> Dihydroxyacetone phosphate + D-Erythrose 4-phosphate in the cytosol. Sedoheptulose 1,7-bisphosphate D-glyceraldehyde-3-phosphate-lyase (EC 4.1.2.13), encoded by M14_S347_k141_215_34 or M14_S347_k141_225_3. Rhea 30167, 30168; KEGG R01829; MetaNetX MNXR99461.
- D-Erythrose 4-phosphate + D-Xylulose 5-phosphate <-> D-Fructose 6-phosphate + Glyceraldehyde 3-phosphate in the cytosol. Transketolase (EC 2.2.1.1), encoded by M14_S347_k141_176_6 or M14_S347_k141_176_7 or M14_S347_k141_309_231 or M14_S347_k141_309_232. Rhea 27626, 27627; KEGG R01830; MetaNetX MNXR104869.
- Alpha-D-Ribose 5-phosphate + D-Xylulose 5-phosphate <-> Glyceraldehyde 3-phosphate + Sedoheptulose 7-phosphate in the cytosol. Transketolase (EC 2.2.1.1), encoded by M14_S347_k141_176_6 or M14_S347_k141_176_7 or M14_S347_k141_309_231. MetaNetX MNXR104868.
- ATP + Sedoheptulose 7-phosphate -> ADP + H+ + Sedoheptulose 1,7-bisphosphate in the cytosol. Phosphofructokinase (s7p) (EC 2.7.1.11), encoded by M14_S347_k141_215_280 or M14_S347_k141_259_3. Rhea 31443, 31444; KEGG R01843; MetaNetX MNXR102510.
- H2O + Sedoheptulose 1,7-bisphosphate -> Phosphate + Sedoheptulose 7-phosphate in the cytosol. Sedoheptulose-bisphosphatase (EC 3.1.3.11, 3.1.3.37), encoded by M14_S347_k141_266_131. Rhea 17461, 17462; KEGG R01845; MetaNetX MNXR104279.
- 6-Phospho-D-gluconate + Nicotinamide adenine dinucleotide phosphate -> CO2 + Nicotinamide adenine dinucleotide phosphate - reduced + D-Ribulose 5-phosphate in the cytosol. Phosphogluconate dehydrogenase (EC 1.1.1.351, 1.1.1.44), encoded by M14_S347_k141_207_130. Rhea 10116, 10117; KEGG R01528; MetaNetX MNXR100389.
- D-Ribulose 5-phosphate <-> D-Xylulose 5-phosphate in the cytosol. Ribulose 5-phosphate 3-epimerase (EC 5.1.3.1), encoded by M14_S347_k141_259_2 or M14_S347_k141_287_23 or M14_S347_k141_309_234. Rhea 13677, 13678; KEGG R01529; MetaNetX MNXR104083.
- Alpha-D-Ribose 5-phosphate <-> D-Ribulose 5-phosphate in the cytosol. Ribose-5-phosphate isomerase (EC 5.3.1.6), encoded by M14_S347_k141_176_27 and M14_S347_k141_309_233. MetaNetX MNXR104084.
- 2-deoxy-alpha-D-ribose 1-phosphate -> 2-Deoxy-D-ribose 5-phosphate + 2 H+ in the cytosol. PPM2_2, encoded by M14_S347_k141_266_163.

Genes: M14_S347_k141_244_11, M14_S347_k141_162_28, M14_S347_k141_215_34, M14_S347_k141_225_3, M14_S347_k141_207_130, M14_S347_k141_215_280, M14_S347_k141_259_3, M14_S347_k141_294_41, M14_S347_k141_266_163, M14_S347_k141_259_2, M14_S347_k141_287_23, M14_S347_k141_309_234, M14_S347_k141_176_27, M14_S347_k141_309_233, M14_S347_k141_266_131, M14_S347_k141_19_18, M14_S347_k141_309_224, M14_S347_k141_71_174, M14_S347_k141_176_6, M14_S347_k141_176_7, M14_S347_k141_309_231, M14_S347_k141_309_232